AGORA2 Providencia alcalifaciens RIMD 1656011: Fatty acid synthesis
Organism: Providencia alcalifaciens RIMD 1656011
84 reactions and 15 genes.
Reactions are grouped by the subsystem they have in other AGORA2 strains.

1. 10-methyl-3-hydroxy-dodecanoyl-ACP hydro-lyase (3HAD10M12), EC 4.2.1.59
   10-methyl-3-hydroxy-dodecanoyl-ACP => 10-methyl-trans-dodec-2-enoyl-ACP + Water  (cytoplasm)
   Genes: HMPREF1565_RS07410

2. 11-methyl-3-hydroxy-dodecanoyl-ACP hydro-lyase (3HAD11M12), EC 4.2.1.59
   11-methyl-3-hydroxy-dodecanoyl-ACP => 11-methyl-trans-dodec-2-enoyl-ACP + Water  (cytoplasm)
   Genes: HMPREF1565_RS07410

3. 3-hydroxyacyl-[acyl-carrier-protein] dehydratase (n-C12:1) (3HAD121), EC 4.2.1.59
   (R)-3-hydroxy-cis-dodec-5-enoyl-[acyl-carrier protein] => Water + trans-3-cis-5-dodecenoyl-[acyl-carrier protein]  (cytoplasm)
   Genes: HMPREF1565_RS07410

4. enoyl-[acyl-carrier-protein] reductase (NADH) (n-C12:1) (EAR121x), EC 1.3.1.9
   proton + Nicotinamide adenine dinucleotide - reduced + trans-3-cis-5-dodecenoyl-[acyl-carrier protein] => cis-dodec-5-enoyl-[acyl-carrier protein] (n-C12:1) + Nicotinamide adenine dinucleotide  (cytoplasm)

5. 12-methyl-3-hydroxy-tetra-decanoyl-ACP hydro-lyase (3HAD12M14), EC 4.2.1.59
   12-methyl-3-hydroxy-tetra-decanoyl-ACP => 12-methyl-trans-tetra-dec-2-enoyl-ACP + Water  (cytoplasm)
   Genes: HMPREF1565_RS07410 or HMPREF1565_RS15765

6. 13-methyl-3-hydroxy-tetra-decanoyl-ACP hydro-lyase (3HAD13M14), EC 4.2.1.59
   13-methyl-3-hydroxy-tetra-decanoyl-ACP => 13-methyl-trans-tetra-dec-2-enoyl-ACP + Water  (cytoplasm)
   Genes: HMPREF1565_RS07410 or HMPREF1565_RS15765

7. 3-hydroxyacyl-[acyl-carrier-protein] dehydratase (n-C14:1) (3HAD141), EC 4.2.1.59
   (R)-3-hydroxy-cis-myristol-7-eoyl-[acyl-carrier protein] => Water + trans-3-cis-7-myristoleoyl-[acyl-carrier protein]  (cytoplasm)
   Genes: HMPREF1565_RS07410 or HMPREF1565_RS15765

8. 14-methyl-3-hydroxy-hexa-decanoyl-ACP hydro-lyase (3HAD14M16), EC 4.2.1.59
   14-methyl-3-hydroxy-hexa-decanoyl-ACP => 14-methyl-trans-hexa-dec-2-enoyl-ACP + Water  (cytoplasm)
   Genes: HMPREF1565_RS07410

9. 15-methyl-3-hydroxy-hexa-decanoyl-ACP hydro-lyase (3HAD15M16), EC 4.2.1.59
   15-methyl-3-hydroxy-hexa-decanoyl-ACP => 15-methyl-trans-hexa-dec-2-enoyl-ACP + Water  (cytoplasm)
   Genes: HMPREF1565_RS07410

10. 3-hydroxyacyl-[acyl-carrier-protein] dehydratase (n-C16:1) (3HAD161), EC 4.2.1.59
   (R)-3-hydroxy-cis-palm-9-eoyl-[acyl-carrier protein] => Water + trans-3-cis-9-palmitoleoyl-[acyl-carrier protein]  (cytoplasm)
   Genes: HMPREF1565_RS07410

11. 3-hydroxyacyl-[acyl-carrier-protein] dehydratase (n-C18:1) (3HAD181), EC 4.2.1.59
   (R)-3-hydroxy-cis-vacc-11-enoyl-[acyl-carrier protein] => Water + trans-3-cis-11-vacceoyl-[acyl-carrier protein]  (cytoplasm)
   Genes: HMPREF1565_RS07410 or HMPREF1565_RS15765

12. 4-methyl-3-hydroxy-hexanoyl-ACP hydro-lyase (3HAD4M6), EC 4.2.1.59
   4-methyl-3-hydroxy-hexanoyl-ACP => 4-methyl-trans-hex-2-enoyl-ACP + Water  (cytoplasm)
   Genes: HMPREF1565_RS07410

13. 5-methyl-3-hydroxy-hexanoyl-ACP hydro-lyase (3HAD5M6), EC 4.2.1.59
   5-methyl-3-hydroxy-hexanoyl-ACP => 5-methyl-trans-hex-2-enoyl-ACP + Water  (cytoplasm)
   Genes: HMPREF1565_RS07410

14. 6-methyl-3-hydroxy-octanoyl-ACP hydro-lyase (3HAD6M8), EC 4.2.1.59
   6-methyl-3-hydroxy-octanoyl-ACP => 6-methyl-trans-oct-2-enoyl-ACP + Water  (cytoplasm)
   Genes: HMPREF1565_RS07410 or HMPREF1565_RS15765

15. 7-methyl-3-hydroxy-octanoyl-ACP hydro-lyase (3HAD7M8), EC 4.2.1.59
   7-methyl-3-hydroxy-octanoyl-ACP => 7-methyl-trans-oct-2-enoyl-ACP + Water  (cytoplasm)
   Genes: HMPREF1565_RS07410 or HMPREF1565_RS15765

16. 8-methyl-3-hydroxy-decanoyl-ACP hydro-lyase (3HAD8M10), EC 4.2.1.59
   8-methyl-3-hydroxy-decanoyl-ACP => 8-methyl-trans-dec-2-enoyl-ACP + Water  (cytoplasm)
   Genes: HMPREF1565_RS07410

17. 9-methyl-3-hydroxy-decanoyl-ACP hydro-lyase (3HAD9M10), EC 4.2.1.59
   9-methyl-3-hydroxy-decanoyl-ACP => 9-methyl-trans-dec-2-enoyl-ACP + Water  (cytoplasm)
   Genes: HMPREF1565_RS07410 or HMPREF1565_RS15765

18. acyl-CoA dehydrogenase (hexanoyl-CoA) (ACOAD2f), EC 1.3.99.3
   Flavin adenine dinucleotide oxidized + Hexanoyl-CoA (n-C6:0CoA) <=> Flavin adenine dinucleotide reduced + trans-Hex-2-enoyl-CoA  (cytoplasm)
   Genes: HMPREF1565_RS07970

19. 3-hydroxyacyl-CoA dehydratase (3-hydroxyhexanoyl-CoA) (ECOAH2), EC 4.2.1.17
   (S)-3-Hydroxyhexanoyl-CoA <=> Water + trans-Hex-2-enoyl-CoA  (cytoplasm)
   Genes: HMPREF1565_RS12070 or HMPREF1565_RS00030

20. acyl-CoA dehydrogenase (octanoyl-CoA) (ACOAD3f), EC 1.3.3.6, 1.3.8.7, 1.3.8.8
   Flavin adenine dinucleotide oxidized + Octanoyl-CoA (n-C8:0CoA) <=> Flavin adenine dinucleotide reduced + trans-Oct-2-enoyl-CoA  (cytoplasm)
   Genes: HMPREF1565_RS07970

21. 3-hydroxyacyl-CoA dehydratase (3-hydroxyoctanoyl-CoA) (ECOAH3), EC 4.2.1.17
   (S)-3-Hydroxyoctanoyl-CoA <=> Water + trans-Oct-2-enoyl-CoA  (cytoplasm)
   Genes: HMPREF1565_RS00030 or HMPREF1565_RS12070

22. acyl-CoA dehydrogenase (decanoyl-CoA) (ACOAD4f), EC 1.3.99.3
   Decanoyl-CoA (n-C10:0CoA) + Flavin adenine dinucleotide oxidized <=> trans-Dec-2-enoyl-CoA + Flavin adenine dinucleotide reduced  (cytoplasm)
   Genes: HMPREF1565_RS07970

23. 3-hydroxyacyl-CoA dehydratase (3-hydroxydecanoyl-CoA) (ECOAH4), EC 4.2.1.17
   (S)-3-Hydroxydecanoyl-CoA <=> trans-Dec-2-enoyl-CoA + Water  (cytoplasm)
   Genes: HMPREF1565_RS12070 or HMPREF1565_RS00030

24. 3-hydroxyacyl-CoA dehydratase (3-hydroxyisobutyryl-CoA) (ECOAH12), EC 4.2.1.17
   2-Methylprop-2-enoyl-CoA + Water => (S)-3-Hydroxyisobutyryl-CoA  (cytoplasm)
   Genes: HMPREF1565_RS00030 or HMPREF1565_RS12070

25. 3-hydroxyacyl-CoA dehydratase (3-hydroxydodecanoyl-CoA) (ECOAH5), EC 4.2.1.17
   (S)-3-Hydroxydodecanoyl-CoA <=> trans-Dodec-2-enoyl-CoA + Water  (cytoplasm)
   Genes: HMPREF1565_RS12070 or HMPREF1565_RS00030

26. 3-hydroxyacyl-CoA dehydratase (3-hydroxytetradecanoyl-CoA) (ECOAH6), EC 4.2.1.17
   (S)-3-Hydroxytetradecanoyl-CoA <=> Water + trans-Tetradec-2-enoyl-CoA  (cytoplasm)
   Genes: HMPREF1565_RS00030 or HMPREF1565_RS12070

27. acyl-CoA dehydrogenase (tetradecanoyl-CoA) (ACOAD6f), EC 1.3.3.6, 1.3.8.7, 1.3.8.8
   Flavin adenine dinucleotide oxidized + Tetradecanoyl-CoA (n-C14:0CoA) <=> Flavin adenine dinucleotide reduced + trans-Tetradec-2-enoyl-CoA  (cytoplasm)
   Genes: HMPREF1565_RS07970

28. 3-hydroxyacyl-CoA dehydratase (3-hydroxyhexadecanoyl-CoA) (ECOAH7), EC 4.2.1.17
   (S)-3-Hydroxyhexadecanoyl-CoA <=> Water + trans-Hexadec-2-enoyl-CoA  (cytoplasm)
   Genes: HMPREF1565_RS12070 or HMPREF1565_RS00030

29. acyl-CoA dehydrogenase (hexadecanoyl-CoA) (ACOAD7f), EC 1.3.3.6, 1.3.8.7, 1.3.8.8
   Flavin adenine dinucleotide oxidized + Palmitoyl-CoA (n-C16:0CoA) <=> Flavin adenine dinucleotide reduced + trans-Hexadec-2-enoyl-CoA  (cytoplasm)
   Genes: HMPREF1565_RS07970

30. 2-Methylprop-2-enoyl-CoA (2-Methylbut-2-enoyl-CoA) (ECOAH9), EC 4.2.1.17
   2-methylcrotonoyl-CoA(4-) + Water <=> (2S,3S)-3-hydroxy-2-methylbutanoyl-CoA(4-)  (cytoplasm)
   Genes: HMPREF1565_RS12070 or HMPREF1565_RS00030

31. 3-hydroxyacyl-CoA dehydrogenase (2-Methylacetoacetyl-CoA) (HACD9), EC 1.1.1.35
   (2S,3S)-3-hydroxy-2-methylbutanoyl-CoA(4-) + Nicotinamide adenine dinucleotide <=> 2-methylacetoacetyl-CoA(4-) + proton + Nicotinamide adenine dinucleotide - reduced  (cytoplasm)
   Genes: HMPREF1565_RS12070 or HMPREF1565_RS00030

32. Fatty-Acid- Coenzyme A Ligase (Tetradecanoate) (FACOAL140i), EC 6.2.1.3
   ATP + Coenzyme A + tetradecanoate (n-C14:0) => AMP + Diphosphate + Tetradecanoyl-CoA (n-C14:0CoA)  (cytoplasm)
   Genes: HMPREF1565_RS14980 or HMPREF1565_RS10815

33. C160 Fatty Acid Activation (FACOAL160i), EC 6.2.1.3
   ATP + Coenzyme A + Hexadecanoate (n-C16:0) => AMP + Palmitoyl-CoA (n-C16:0CoA) + Diphosphate  (cytoplasm)
   Genes: HMPREF1565_RS14980 or HMPREF1565_RS10815

34. Fatty-Acid- Coenzyme A Ligase (Hexadecenoate) (FACOAL161)
   ATP + Coenzyme A + Hexadecenoate (n-C16:1) <=> AMP + Hexadecenoyl-CoA (n-C16:1CoA) + Diphosphate  (cytoplasm)
   Genes: HMPREF1565_RS10815 or HMPREF1565_RS14980

35. C180 Fatty Acid Activation (FACOAL180i), EC 6.2.1.3
   ATP + Coenzyme A + octadecanoate (n-C18:0) => AMP + Diphosphate + Stearoyl-CoA (n-C18:0CoA)  (cytoplasm)
   Genes: HMPREF1565_RS10815 or HMPREF1565_RS14980

36. C181 Fatty Acid Activation (FACOAL181i), EC 6.2.1.3
   ATP + Coenzyme A + octadecenoate (n-C18:1) => AMP + Octadecenoyl-CoA (n-C18:1CoA) + Diphosphate  (cytoplasm)
   Genes: HMPREF1565_RS10815 or HMPREF1565_RS14980

37. fatty-acid--CoA ligase (ANTEISO15) (FACOALAI15), EC 6.2.1.3
   ATP + Coenzyme A + Fatty acid (Anteiso-C15:0) <=> fa4coa,Anteiso-C15:0 CoA Anteisopentadecanoyl-CoA + AMP + Diphosphate  (cytoplasm)
   Genes: HMPREF1565_RS14980 or HMPREF1565_RS10815

38. fatty-acid--CoA ligase (ANTEISO17) (FACOALAI17), EC 6.2.1.3
   ATP + Coenzyme A + Fatty acid (Anteiso-C17:0) <=> fa12coa,Anteiso-C17:0 CoA Anteisoheptadecanoyl-CoA + AMP + Diphosphate  (cytoplasm)
   Genes: HMPREF1565_RS10815 or HMPREF1565_RS14980

39. fatty-acid--CoA ligase (ISO14) (FACOALI14), EC 6.2.1.3
   ATP + Coenzyme A + Fatty acid (Iso-C14:0) <=> AMP + fa1coa,Iso-C14:0 CoA Isotetradecanoyl-CoA + Diphosphate  (cytoplasm)
   Genes: HMPREF1565_RS14980 or HMPREF1565_RS10815

40. fatty-acid--CoA ligase (ISO15) (FACOALI15), EC 6.2.1.3
   ATP + Coenzyme A + Fatty acid (Iso-C15:0) <=> AMP + fa3coa,Iso-C15:0 CoA Isopentadecanoyl-CoA + Diphosphate  (cytoplasm)
   Genes: HMPREF1565_RS14980 or HMPREF1565_RS10815

41. fatty-acid--CoA ligase (ISO16) (FACOALI16), EC 6.2.1.3
   ATP + Coenzyme A + Fatty acid (iso-C16:0) <=> AMP + fa6coa,Iso-C16:0 CoA Isohexadecanoyl-CoA + Diphosphate  (cytoplasm)
   Genes: HMPREF1565_RS10815 or HMPREF1565_RS14980

42. fatty-acid--CoA ligase (ISO17) (FACOALI17), EC 6.2.1.3
   ATP + Coenzyme A + Fatty acid (Iso-C17:0) <=> AMP + fa11coa, Iso-C17:0 CoA Isoheptadecanoyl-CoA + Diphosphate  (cytoplasm)
   Genes: HMPREF1565_RS14980 or HMPREF1565_RS10815

43. 3-hydroxyacyl-CoA dehydrogenase (acetoacetyl-CoA) (HACD1), EC 1.1.1.35
   Acetoacetyl-CoA + proton + Nicotinamide adenine dinucleotide - reduced <=> (S)-3-hydroxybutanoyl-CoA(4-) + Nicotinamide adenine dinucleotide  (cytoplasm)
   Genes: HMPREF1565_RS00030 or HMPREF1565_RS12070 or HMPREF1565_RS12070 or HMPREF1565_RS00030

44. 3-hydroxyacyl-CoA dehydratase (3-hydroxybutanoyl-CoA) (ECOAH1), EC 4.2.1.17
   (S)-3-hydroxybutanoyl-CoA(4-) <=> crotonoyl-CoA(4-) + Water  (cytoplasm)
   Genes: HMPREF1565_RS00030 or HMPREF1565_RS12070

45. 3-hydroxyacyl-CoA dehydrogenase (3-oxohexanoyl-CoA) (HACD2), EC 1.1.1.35
   3-Oxohexanoyl-CoA + proton + Nicotinamide adenine dinucleotide - reduced <=> (S)-3-Hydroxyhexanoyl-CoA + Nicotinamide adenine dinucleotide  (cytoplasm)
   Genes: HMPREF1565_RS00030 or HMPREF1565_RS12070

46. 3-hydroxyadipyl-CoA dehydrogenase (NADH) (HADPCOADH3), EC 1.1.1.35
   (3S)-3-Hydroxyadipyl-CoA + Nicotinamide adenine dinucleotide => proton + Nicotinamide adenine dinucleotide - reduced + 3-Oxoadipyl-CoA  (cytoplasm)
   Genes: HMPREF1565_RS12070 or HMPREF1565_RS00030

47. beta-ketoacyl-ACP synthase (KAS14), EC 2.3.1.41
   Acetyl-ACP + proton + Malonyl-[acyl-carrier protein] => acyl carrier protein + Acetoacetyl-ACP + Carbon dioxide  (cytoplasm)
   Genes: HMPREF1565_RS12145 or HMPREF1565_RS17160 or HMPREF1565_RS12910

48. acyl-[acyl-carrier-protein] synthetase  (n-C14:1) (AACPS2), EC 6.2.1.20
   acyl carrier protein + ATP + tetradecenoate (n-C14:1) => AMP + Diphosphate + cis-tetradec-7-enoyl-[acyl-carrier protein] (n-C14:1)  (cytoplasm)
   Genes: HMPREF1565_RS00590 or HMPREF1565_RS12905

49. acyl-[acyl-carrier-protein] synthetase  (n-C16:0) (AACPS3), EC 6.2.1.20
   acyl carrier protein + ATP + Hexadecanoate (n-C16:0) => AMP + Palmitoyl-ACP (n-C16:0ACP) + Diphosphate  (cytoplasm)
   Genes: HMPREF1565_RS07860 or HMPREF1565_RS07860

50. 3-oxoacyl-[acyl-carrier-protein] synthase (n-C18:0) (3OAS180), EC 2.3.1.41
   proton + Malonyl-[acyl-carrier protein] + Palmitoyl-ACP (n-C16:0ACP) => 3-Oxooctadecanoyl-[acyl-carrier protein] + acyl carrier protein + Carbon dioxide  (cytoplasm)
   Genes: HMPREF1565_RS12910 or HMPREF1565_RS17160 or HMPREF1565_RS12145

51. 3-oxoacyl-[acyl-carrier-protein] reductase (n-C18:0) (3OAR180), EC 1.1.1.100
   3-Oxooctadecanoyl-[acyl-carrier protein] + proton + Nicotinamide adenine dinucleotide phosphate - reduced <=> (R)-3-Hydroxyoctadecanoyl-[acyl-carrier protein] + Nicotinamide adenine dinucleotide phosphate  (cytoplasm)
   Genes: HMPREF1565_RS12900

52. 3-hydroxyacyl-[acyl-carrier-protein] dehydratase (n-C18:0) (3HAD180), EC 4.2.1.59
   (R)-3-Hydroxyoctadecanoyl-[acyl-carrier protein] => Water + trans-octadec-2-enoyl-[acyl-carrier protein]  (cytoplasm)
   Genes: HMPREF1565_RS15765

53. enoyl-[acyl-carrier-protein] reductase (NADH) (n-C18:0) (EAR180x), EC 1.3.1.9
   proton + Nicotinamide adenine dinucleotide - reduced + trans-octadec-2-enoyl-[acyl-carrier protein] => Nicotinamide adenine dinucleotide + Octadecanoyl-ACP (n-C18:0ACP)  (cytoplasm)

54. acyl-[acyl-carrier-protein] synthetase  (n-C16:1) (AACPS4)
   acyl carrier protein + ATP + Hexadecenoate (n-C16:1) => AMP + cis-hexadec-9-enoyl-[acyl-carrier protein] (n-C16:1) + Diphosphate  (cytoplasm)
   Genes: HMPREF1565_RS00590 or HMPREF1565_RS12905 or HMPREF1565_RS07860 or HMPREF1565_RS07860

55. acyl-[acyl-carrier-protein] synthetase  (n-C12:0) (AACPS7), EC 6.2.1.20
   acyl carrier protein + ATP + laurate => AMP + Dodecanoyl-ACP (n-C12:0ACP) + Diphosphate  (cytoplasm)
   Genes: HMPREF1565_RS00590 or HMPREF1565_RS12905 or HMPREF1565_RS07860 or HMPREF1565_RS07860

56. 3-oxoacyl-[acyl-carrier-protein] synthase (n-C14:0) (3OAS140), EC 2.3.1.41
   Dodecanoyl-ACP (n-C12:0ACP) + proton + Malonyl-[acyl-carrier protein] => 3-Oxotetradecanoyl-[acyl-carrier protein] + acyl carrier protein + Carbon dioxide  (cytoplasm)
   Genes: HMPREF1565_RS12145 or HMPREF1565_RS17160 or HMPREF1565_RS12910

57. 3-oxoacyl-[acyl-carrier-protein] reductase (n-C14:0) (3OAR140), EC 1.1.1.100
   3-Oxotetradecanoyl-[acyl-carrier protein] + proton + Nicotinamide adenine dinucleotide phosphate - reduced <=> (R)-3-Hydroxytetradecanoyl-[acyl-carrier protein] + Nicotinamide adenine dinucleotide phosphate  (cytoplasm)
   Genes: HMPREF1565_RS12900

58. 3-hydroxyacyl-[acyl-carrier-protein] dehydratase (n-C14:0) (3HAD140), EC 4.2.1.59
   (R)-3-Hydroxytetradecanoyl-[acyl-carrier protein] => Water + trans-Tetradec-2-enoyl-[acyl-carrier protein]  (cytoplasm)
   Genes: HMPREF1565_RS15765 or HMPREF1565_RS07410

59. enoyl-[acyl-carrier-protein] reductase (NADH) (n-C14:0) (EAR140x), EC 1.3.1.9
   proton + Nicotinamide adenine dinucleotide - reduced + trans-Tetradec-2-enoyl-[acyl-carrier protein] => Myristoyl-ACP (n-C14:0ACP) + Nicotinamide adenine dinucleotide  (cytoplasm)
   Genes: HMPREF1565_RS06735

60. 3-oxoacyl-[acyl-carrier-protein] synthase (n-C16:0) (3OAS160), EC 2.3.1.41
   proton + Malonyl-[acyl-carrier protein] + Myristoyl-ACP (n-C14:0ACP) => 3-Oxohexadecanoyl-[acyl-carrier protein] + acyl carrier protein + Carbon dioxide  (cytoplasm)
   Genes: HMPREF1565_RS12145 or HMPREF1565_RS17160 or HMPREF1565_RS12910

61. 3-oxoacyl-[acyl-carrier-protein] reductase (n-C16:0) (3OAR160), EC 1.1.1.100
   3-Oxohexadecanoyl-[acyl-carrier protein] + proton + Nicotinamide adenine dinucleotide phosphate - reduced <=> R-3-hydroxypalmitoyl-[acyl-carrier protein] + Nicotinamide adenine dinucleotide phosphate  (cytoplasm)
   Genes: HMPREF1565_RS12900

62. 3-hydroxyacyl-[acyl-carrier-protein] dehydratase (n-C16:0) (3HAD160), EC 4.2.1.59
   R-3-hydroxypalmitoyl-[acyl-carrier protein] => Water + trans-Hexadec-2-enoyl-[acyl-carrier protein]  (cytoplasm)
   Genes: HMPREF1565_RS07410

63. enoyl-[acyl-carrier-protein] reductase (NADH) (n-C16:0) (EAR160x), EC 1.3.1.9
   proton + Nicotinamide adenine dinucleotide - reduced + trans-Hexadec-2-enoyl-[acyl-carrier protein] => Nicotinamide adenine dinucleotide + Palmitoyl-ACP (n-C16:0ACP)  (cytoplasm)
   Genes: HMPREF1565_RS06735

64. acyl-[acyl-carrier-protein] synthetase  (n-C10:0) (AACPS8), EC 6.2.1.20
   acyl carrier protein + ATP + Decanoate (n-C10:0) => AMP + Decanoyl-ACP (n-C10:0ACP) + Diphosphate  (cytoplasm)
   Genes: HMPREF1565_RS12905 or HMPREF1565_RS00590 or HMPREF1565_RS07860 or HMPREF1565_RS07860

65. 3-oxoacyl-[acyl-carrier-protein] synthase (n-C12:0) (3OAS120), EC 2.3.1.41
   Decanoyl-ACP (n-C10:0ACP) + proton + Malonyl-[acyl-carrier protein] => 3-Oxododecanoyl-[acyl-carrier protein] + acyl carrier protein + Carbon dioxide  (cytoplasm)
   Genes: HMPREF1565_RS12145 or HMPREF1565_RS17160 or HMPREF1565_RS12910

66. 3-oxoacyl-[acyl-carrier-protein] reductase (n-C12:0) (3OAR120), EC 1.1.1.100
   3-Oxododecanoyl-[acyl-carrier protein] + proton + Nicotinamide adenine dinucleotide phosphate - reduced <=> (R)-3-Hydroxydodecanoyl-[acyl-carrier protein] + Nicotinamide adenine dinucleotide phosphate  (cytoplasm)
   Genes: HMPREF1565_RS12900

67. 3-hydroxyacyl-[acyl-carrier-protein] dehydratase (n-C12:0) (3HAD120), EC 4.2.1.59
   (R)-3-Hydroxydodecanoyl-[acyl-carrier protein] => Water + trans-Dodec-2-enoyl-[acyl-carrier protein]  (cytoplasm)
   Genes: HMPREF1565_RS15765 or HMPREF1565_RS07410

68. enoyl-[acyl-carrier-protein] reductase (NADH) (n-C12:0) (EAR120x), EC 1.3.1.9
   proton + Nicotinamide adenine dinucleotide - reduced + trans-Dodec-2-enoyl-[acyl-carrier protein] => Dodecanoyl-ACP (n-C12:0ACP) + Nicotinamide adenine dinucleotide  (cytoplasm)
   Genes: HMPREF1565_RS06735

69. acyl-[acyl-carrier-protein] synthetase  (n-C8:0) (AACPS9), EC 6.2.1.
   acyl carrier protein + ATP + octanoate (n-C8:0) => AMP + Octanoyl-ACP (n-C8:0ACP) + Diphosphate  (cytoplasm)
   Genes: HMPREF1565_RS07860 or HMPREF1565_RS07860

70. 3-oxoacyl-[acyl-carrier-protein] synthase (n-C10:0) (3OAS100), EC 2.3.1.41
   proton + Malonyl-[acyl-carrier protein] + Octanoyl-ACP (n-C8:0ACP) => 3-Oxodecanoyl-[acyl-carrier protein] + acyl carrier protein + Carbon dioxide  (cytoplasm)
   Genes: HMPREF1565_RS12145 or HMPREF1565_RS17160 or HMPREF1565_RS12910

71. 3-oxoacyl-[acyl-carrier-protein] reductase (n-C10:0) (3OAR100), EC 1.1.1.100
   3-Oxodecanoyl-[acyl-carrier protein] + proton + Nicotinamide adenine dinucleotide phosphate - reduced <=> (R)-3-Hydroxydecanoyl-[acyl-carrier protein] + Nicotinamide adenine dinucleotide phosphate  (cytoplasm)
   Genes: HMPREF1565_RS12900

72. 3-hydroxyacyl-[acyl-carrier-protein] dehydratase (n-C10:0) (3HAD100), EC 4.2.1.59
   (R)-3-Hydroxydecanoyl-[acyl-carrier protein] => Water + trans-Dec-2-enoyl-[acyl-carrier protein]  (cytoplasm)
   Genes: HMPREF1565_RS07410

73. enoyl-[acyl-carrier-protein] reductase (NADH) (n-C10:0) (EAR100x), EC 1.3.1.9
   proton + Nicotinamide adenine dinucleotide - reduced + trans-Dec-2-enoyl-[acyl-carrier protein] => Decanoyl-ACP (n-C10:0ACP) + Nicotinamide adenine dinucleotide  (cytoplasm)
   Genes: HMPREF1565_RS06735

74. 3-oxoacyl-[acyl-carrier-protein] reductase (n-C4:0) (3OAR40), EC 1.1.1.100
   Acetoacetyl-ACP + proton + Nicotinamide adenine dinucleotide phosphate - reduced <=> (3R)-3-Hydroxyacyl-[acyl-carrier protein] + Nicotinamide adenine dinucleotide phosphate  (cytoplasm)
   Genes: HMPREF1565_RS12900

75. 3-hydroxyacyl-[acyl-carrier-protein] dehydratase (n-C4:0) (3HAD40), EC 4.2.1.59
   (3R)-3-Hydroxyacyl-[acyl-carrier protein] => But-2-enoyl-[acyl-carrier protein] + Water  (cytoplasm)
   Genes: HMPREF1565_RS07410

76. enoyl-[acyl-carrier-protein] reductase (NADH) (n-C4:0) (EAR40x), EC 1.3.1.9
   But-2-enoyl-[acyl-carrier protein] + proton + Nicotinamide adenine dinucleotide - reduced => Butyryl-ACP (n-C4:0ACP) + Nicotinamide adenine dinucleotide  (cytoplasm)
   Genes: HMPREF1565_RS06735

77. 3-oxoacyl-[acyl-carrier-protein] synthase (n-C6:0) (3OAS60), EC 2.3.1.41
   Butyryl-ACP (n-C4:0ACP) + proton + Malonyl-[acyl-carrier protein] => 3-Oxohexanoyl-[acyl-carrier protein] + acyl carrier protein + Carbon dioxide  (cytoplasm)
   Genes: HMPREF1565_RS12145 or HMPREF1565_RS17160 or HMPREF1565_RS12910

78. 3-oxoacyl-[acyl-carrier-protein] reductase (n-C6:0) (3OAR60), EC 1.1.1.100
   3-Oxohexanoyl-[acyl-carrier protein] + proton + Nicotinamide adenine dinucleotide phosphate - reduced <=> (R)-3-Hydroxyhexanoyl-[acyl-carrier protein] + Nicotinamide adenine dinucleotide phosphate  (cytoplasm)
   Genes: HMPREF1565_RS12900

79. 3-hydroxyacyl-[acyl-carrier-protein] dehydratase (n-C6:0) (3HAD60), EC 4.2.1.59
   (R)-3-Hydroxyhexanoyl-[acyl-carrier protein] => Water + trans-Hex-2-enoyl-[acyl-carrier protein]  (cytoplasm)
   Genes: HMPREF1565_RS15765 or HMPREF1565_RS07410

80. enoyl-[acyl-carrier-protein] reductase (NADH) (n-C6:0) (EAR60x), EC 1.3.1.9
   proton + Nicotinamide adenine dinucleotide - reduced + trans-Hex-2-enoyl-[acyl-carrier protein] => Hexanoyl-ACP (n-C6:0ACP) + Nicotinamide adenine dinucleotide  (cytoplasm)
   Genes: HMPREF1565_RS06735

81. 3-oxoacyl-[acyl-carrier-protein] synthase (n-C8:0) (3OAS80), EC 2.3.1.41
   proton + Hexanoyl-ACP (n-C6:0ACP) + Malonyl-[acyl-carrier protein] => 3-Oxooctanoyl-[acyl-carrier protein] + acyl carrier protein + Carbon dioxide  (cytoplasm)
   Genes: HMPREF1565_RS12145 or HMPREF1565_RS17160 or HMPREF1565_RS12910

82. 3-oxoacyl-[acyl-carrier-protein] reductase (n-C8:0) (3OAR80), EC 1.1.1.100
   3-Oxooctanoyl-[acyl-carrier protein] + proton + Nicotinamide adenine dinucleotide phosphate - reduced <=> (R)-3-Hydroxyoctanoyl-[acyl-carrier protein] + Nicotinamide adenine dinucleotide phosphate  (cytoplasm)
   Genes: HMPREF1565_RS12900

83. 3-hydroxyacyl-[acyl-carrier-protein] dehydratase (n-C8:0) (3HAD80), EC 4.2.1.59
   (R)-3-Hydroxyoctanoyl-[acyl-carrier protein] => Water + trans-Oct-2-enoyl-[acyl-carrier protein]  (cytoplasm)
   Genes: HMPREF1565_RS07410 or HMPREF1565_RS15765

84. enoyl-[acyl-carrier-protein] reductase (NADH) (n-C8:0) (EAR80x), EC 1.3.1.9
   proton + Nicotinamide adenine dinucleotide - reduced + trans-Oct-2-enoyl-[acyl-carrier protein] => Nicotinamide adenine dinucleotide + Octanoyl-ACP (n-C8:0ACP)  (cytoplasm)
   Genes: HMPREF1565_RS06735